Pantothenate and CoA biosynthesis in Yarrowia lipolytica
Subsystem of Genome-scale model of Yarrowia lipolytica W29 (yhong075-sketch/iyali26_gem), a genome-scale metabolic model of Yarrowia lipolytica. It holds 12 reactions and 10 genes.

1. 3-methyl-2-oxobutanoate hydroxymethyltransferase (R46), EC 2.1.2.11
   H2O + 3-methyl-2-oxobutanoate + 5,10-methylenetetrahydrofolate → 2-dehydropantoate + THF  (mitochondria)
   Genes: YALI1_B24638g

2. acetohydroxy acid isomeroreductase (R76), EC 1.1.1.86
   2 H+_p+1 + 2-acetyllactic acid + NADPH → (R)-2,3-dihydroxy-3-methylbutanoate + NADP(+)_C21H28N7O17P3  (mitochondria)
   Genes: YALI1_D03952g

3. dephospho-CoA kinase (R265), EC 2.7.1.24
   ATP + 3'-dephospho-CoA + 2 H+_p+1 → coenzyme A + ADP  (mitochondria)
   Genes: YALI1_F13202g

4. ATP:pantothenate 4'-phosphotransferase (R1908), EC 2.7.1.33
   ATP + pantetheine → ADP + pantetheine 4'-phosphate  (cytoplasm)
   Genes: YALI1_D33780g

5. pantetheine-phosphate adenylyltransferase (R615), EC 2.7.7.3
   ATP + pantetheine 4'-phosphate → 2 H+_p+1 + diphosphate + 3'-dephospho-CoA  (cytoplasm)
   Genes: YALI1_D24649g

6. 2-dehydropantoate 2-reductase (R16), EC 1.1.1.169
   H+_p+1 + NADPH + 2-dehydropantoate → NADP(+)_C21H28N7O17P3 + (R)-pantoate  (cytoplasm)
   Genes: YALI1_F27761g

7. pantothenate synthase (R617), EC 6.3.2.1
   (R)-pantoate + ATP + beta-alanine → AMP + diphosphate + (R)-pantothenate  (cytoplasm)
   Genes: YALI1_B08123g

8. pantothenate kinase (R616), EC 2.7.1.33
   ATP + (R)-pantothenate → ADP + (R)-4'-phosphopantothenic acid  (cytoplasm)
   Genes: YALI1_D33780g

9. phosphopantothenate-cysteine ligase (R647), EC 6.3.2.5
   CTP + L-cysteine + (R)-4'-phosphopantothenic acid → 3 H+_p+1 + CMP + diphosphate + N-[(R)-4-phosphonopantothenoyl]-L-cysteine  (cytoplasm)
   Genes: YALI1_C09380g

10. phosphopantothenoylcysteine decarboxylase (R648), EC 4.1.1.36
   3 H+_p+1 + N-[(R)-4-phosphonopantothenoyl]-L-cysteine → carbon dioxide + pantetheine 4'-phosphate  (cytoplasm)
   Genes: COBRAProtein572 and YALI1_C08173g

11. dephospho-CoA kinase (R1092), EC 2.7.1.24
   ATP + 3'-dephospho-CoA + 2 H+_p+1 → coenzyme A + ADP  (cytoplasm)
   Genes: YALI1_F13202g

12. ATP:pantothenate 4'-phosphotransferase (R1909), EC 2.7.1.33
   ATP + N-pantothenoylcysteine → H+_p+1 + ADP + N-[(R)-4-phosphonopantothenoyl]-L-cysteine  (cytoplasm)
   Genes: YALI1_D33780g